GCA_900637515.1 (dienerlab/2026_strain_course): mono-trans, poly-cis decaprenyl phosphate biosynthesis
Organism: an organism or community that the file does not name
3 reactions and 1 gene.

- Isopentenyldiphosphate <=> DMAPP in the cytosol. Isopentenyl-diphosphate delta3-delta2-isomerase (EC 5.3.3.2), no gene assigned.
- Isopentenyldiphosphate + DMAPP <=> PPi + H+ + Geranyldiphosphate in the cytosol. Dimethylallyl-diphosphate:isopentenyl-diphosphate (EC 2.5.1.1), encoded by LR134375_1_985.
- Isopentenyl phosphate <=> DMAP in the cytosol. Isopentenyl phosphate isomerase (EC 5.3.3.2), no gene assigned.